(5Z)-dodecenoate biosynthesis II in an organism or community that the file does not name
Subsystem of akk_GCF_018847015.1 (Zhangjyfree/fast-mic-manuscript), a genome-scale metabolic model of an organism or community that the file does not name. It holds 75 reactions and 6 genes.

- H+ + NADH + (2E)-Dodecenoyl-[acp] => NAD + Dodecanoyl-ACP in the cytosol. Dodecanoyl-[acyl-carrier protein]:malonyl-CoA C-acyltransferase(decarboxylating, oxoacyl- and enoyl-reducing) (EC 2.3.1.85, 2.3.1.86), encoded by NZ_CP072018_1_101 or NZ_CP072018_1_254 or NZ_CP072018_1_751.
- H+ + Dodecanoyl-ACP + Malonyl-acyl-carrierprotein- => CO2 + 3-oxotetradecanoyl-acp + ACP in the cytosol. dodecanoyl-[acyl-carrier-protein]:malonyl-[acyl-carrier-protein] C-acyltransferase (decarboxylating) (EC 2.3.1.179, 2.3.1.41), encoded by NZ_CP072018_1_254 or NZ_CP072018_1_424 or NZ_CP072018_1_751.
- NADP + HMA <=> H+ + NADPH + 3-oxotetradecanoyl-acp in the cytosol. (3R)-3-Hydroxytetradecanoyl-[acyl-carrier-protein]:NADP+ oxidoreductase (EC 2.3.1.85, 2.3.1.86), encoded by NZ_CP072018_1_1170 or NZ_CP072018_1_254 or NZ_CP072018_1_751.
- (R)-3-Hydroxybutanoyl-[acyl-carrier protein] => H2O + But-2-enoyl-[acyl-carrier protein] in the cytosol. (3R)-3-Hydroxybutanoyl-[acyl-carrier-protein] hydro-lyase (EC 4.2.1.59), encoded by NZ_CP072018_1_2299.
- H+ + NADH + But-2-enoyl-[acyl-carrier protein] => NAD + Butyryl-ACP in the cytosol. Butyryl-[acyl-carrier protein]:malonyl-CoA C-acyltransferase(decarboxylating, oxoacyl- and enoyl-reducing) (EC 2.3.1.85, 2.3.1.86), encoded by NZ_CP072018_1_101 or NZ_CP072018_1_254 or NZ_CP072018_1_751.
- H+ + Butyryl-ACP + Malonyl-acyl-carrierprotein- => CO2 + 3-Oxohexanoyl-[acp] + ACP in the cytosol. butyryl-[acyl-carrier protein]:malonyl-[acyl-carrier-protein] C-acyltransferase (decarboxylating) (EC 2.3.1.179, 2.3.1.41), encoded by NZ_CP072018_1_254 or NZ_CP072018_1_424 or NZ_CP072018_1_751.
- NADP + D-3-Hydroxyhexanoyl-[acp] <=> H+ + NADPH + 3-Oxohexanoyl-[acp] in the cytosol. (3R)-3-Hydroxyhexanoyl-[acyl-carrier-protein]:NADP+ oxidoreductase (EC 2.3.1.85, 2.3.1.86), encoded by NZ_CP072018_1_1170 or NZ_CP072018_1_254 or NZ_CP072018_1_751.
- (R)-3-Hydroxyacyl-[acyl-carrier protein] <=> H2O + But-2-enoyl-[acyl-carrier protein] in the cytosol. 3-hydroxyacyl-[acyl-carrier-protein] dehydratase (n-C4:0) (EC 4.2.1.59), encoded by NZ_CP072018_1_2299.
- D-3-Hydroxyhexanoyl-[acp] <=> H2O + (2E)-Hexenoyl-[acp] in the cytosol. (3R)-3-Hydroxybutanoyl-[acyl-carrier-protein] hydro-lyase (EC 2.3.1.85, 2.3.1.86), encoded by NZ_CP072018_1_2299 or NZ_CP072018_1_254 or NZ_CP072018_1_751.
- H+ + NADH + (2E)-Hexenoyl-[acp] => NAD + Hexanoyl-ACP in the cytosol. Hexanoyl-[acyl-carrier protein]:malonyl-CoA C-acyltransferase(decarboxylating, oxoacyl- and enoyl-reducing) (EC 2.3.1.85, 2.3.1.86), encoded by NZ_CP072018_1_101 or NZ_CP072018_1_254 or NZ_CP072018_1_751.
- H+ + Hexanoyl-ACP + Malonyl-acyl-carrierprotein- => CO2 + 3-oxooctanoyl-acp + ACP in the cytosol. hexanoyl-[acyl-carrier protein]:malonyl-[acyl-carrier-protein] C-acyltransferase (decarboxylating) (EC 2.3.1.179, 2.3.1.41), encoded by NZ_CP072018_1_254 or NZ_CP072018_1_424 or NZ_CP072018_1_751.
- NADP + (R)-3-Hydroxyoctanoyl-[acyl-carrier protein] <=> H+ + NADPH + 3-oxooctanoyl-acp in the cytosol. (3R)-3-Hydroxyoctanoyl-[acyl-carrier-protein]:NADP+ oxidoreductase (EC 2.3.1.85, 2.3.1.86), encoded by NZ_CP072018_1_1170 or NZ_CP072018_1_254 or NZ_CP072018_1_751.
- R-3-hydroxypalmitoyl-acyl-carrierprotein- <=> H2O + (2E)-Hexadecenoyl-[acp] in the cytosol. (3R)-3-Hydroxypalmitoyl-[acyl-carrier-protein] hydro-lyase (EC 2.3.1.85, 2.3.1.86), encoded by NZ_CP072018_1_2299 or NZ_CP072018_1_254 or NZ_CP072018_1_751.
- H+ + NADH + (2E)-Hexadecenoyl-[acp] => NAD + hexadecanoyl-acp in the cytosol. Hexadecanoyl-[acyl-carrier protein]:malonyl-CoA C-acyltransferase(decarboxylating, oxoacyl- and enoyl-reducing) (EC 2.3.1.85, 2.3.1.86), encoded by NZ_CP072018_1_101 or NZ_CP072018_1_254 or NZ_CP072018_1_751.
- H+ + NADH + (2E)-Hexadecenoyl-[acp] => NAD + Palmitoyl-ACP in the cytosol. trans hexadecenoyl-[acp] reductase (EC 1.3.1.9), encoded by NZ_CP072018_1_101.
- H+ + Malonyl-acyl-carrierprotein- + Palmitoyl-ACP => CO2 + ACP + 3-Oxooctadecanoyl-[acyl-carrier protein] in the cytosol. 3-oxoacyl-[acyl-carrier-protein] synthase (n-C18:0) (EC 2.3.1.179, 2.3.1.41), encoded by NZ_CP072018_1_424.
- H+ + NADPH + 3-Oxooctadecanoyl-[acyl-carrier protein] <=> NADP + R-3-Hydroxyoctadecanoyl-acyl-carrierprotein- in the cytosol. 3-oxoacyl-[acyl-carrier-protein] reductase (n-C18:0) (EC 1.1.1.100), encoded by NZ_CP072018_1_1170.
- R-3-Hydroxyoctadecanoyl-acyl-carrierprotein- => H2O + trans-octadec-2-enoyl-[acyl-carrier protein] in the cytosol. 3-hydroxyacyl-[acyl-carrier-protein] dehydratase (n-C18:0) (EC 4.2.1.59), encoded by NZ_CP072018_1_2299.
- (R)-3-Hydroxyoctanoyl-[acyl-carrier protein] => H2O + (2E)-Octenoyl-[acp] in the cytosol. (3R)-3-Hydroxybutanoyl-[acyl-carrier-protein] hydro-lyase (EC 2.3.1.85, 2.3.1.86), encoded by NZ_CP072018_1_2299 or NZ_CP072018_1_254 or NZ_CP072018_1_751.
- H+ + NADH + (2E)-Octenoyl-[acp] => NAD + Octanoyl-ACP in the cytosol. Octanoyl-[acyl-carrier protein]:malonyl-CoA C-acyltransferase(decarboxylating, oxoacyl- and enoyl-reducing) (EC 2.3.1.85, 2.3.1.86), encoded by NZ_CP072018_1_101 or NZ_CP072018_1_254 or NZ_CP072018_1_751.
- H+ + Octanoyl-ACP + Malonyl-acyl-carrierprotein- => CO2 + 3-oxodecanoyl-acp + ACP in the cytosol. Octanoyl-[acyl-carrier protein]:malonyl-[acyl-carrier-protein] C-acyltransferase (decarboxylating) (EC 2.3.1.179, 2.3.1.41), encoded by NZ_CP072018_1_254 or NZ_CP072018_1_424 or NZ_CP072018_1_751.
- H+ + NADPH + 3-oxodecanoyl-acp => NADP + (R)-3-Hydroxydecanoyl-[acyl-carrier protein] in the cytosol. (3R)-3-Hydroxydecanoyl-[acyl-carrier-protein]:NADP+ oxidoreductase (EC 2.3.1.85, 2.3.1.86), encoded by NZ_CP072018_1_1170 or NZ_CP072018_1_254 or NZ_CP072018_1_751.
- (R)-3-Hydroxydecanoyl-[acyl-carrier protein] <=> H2O + (2E)-Decenoyl-[acp] in the cytosol. (3R)-3-Hydroxybutanoyl-[acyl-carrier-protein] hydro-lyase (EC 2.3.1.85, 2.3.1.86), encoded by NZ_CP072018_1_2299 or NZ_CP072018_1_254 or NZ_CP072018_1_751.
- H+ + NADH + (2E)-Decenoyl-[acp] => NAD + Decanoyl-ACP in the cytosol. Decanoyl-[acyl-carrier protein]:malonyl-CoA C-acyltransferase(decarboxylating, oxoacyl- and enoyl-reducing) (EC 2.3.1.85, 2.3.1.86), encoded by NZ_CP072018_1_101 or NZ_CP072018_1_254 or NZ_CP072018_1_751.
- H+ + Decanoyl-ACP + Malonyl-acyl-carrierprotein- => CO2 + 3-oxododecanoyl-acp + ACP in the cytosol. Decanoyl-[acyl-carrier protein]:malonyl-[acyl-carrier-protein] C-acyltransferase (decarboxylating) (EC 2.3.1.179, 2.3.1.41), encoded by NZ_CP072018_1_254 or NZ_CP072018_1_424 or NZ_CP072018_1_751.
- NADP + D-3-Hydroxydodecanoyl-[acp] <=> H+ + NADPH + 3-oxododecanoyl-acp in the cytosol. (3R)-3-Hydroxydodecanoyl-[acyl-carrier-protein]:NADP+ oxidoreductase (EC 2.3.1.85, 2.3.1.86), encoded by NZ_CP072018_1_1170 or NZ_CP072018_1_254 or NZ_CP072018_1_751.
- HMA <=> H2O + (2E)-Tetradecenoyl-[acp] in the cytosol. (3R)-3-Hydroxypalmitoyl-[acyl-carrier-protein] hydro-lyase (EC 2.3.1.85, 2.3.1.86), encoded by NZ_CP072018_1_2299 or NZ_CP072018_1_254 or NZ_CP072018_1_751.
- H+ + NADH + (2E)-Tetradecenoyl-[acp] => NAD + Myristoyl-ACP in the cytosol. Tetradecanoyl-[acyl-carrier protein]:malonyl-CoA C-acyltransferase(decarboxylating, oxoacyl- and enoyl-reducing) (EC 2.3.1.85, 2.3.1.86), encoded by NZ_CP072018_1_101 or NZ_CP072018_1_254 or NZ_CP072018_1_751.
- H+ + Myristoyl-ACP + Malonyl-acyl-carrierprotein- => CO2 + 3-oxohexadecanoyl-acp + ACP in the cytosol. Tetradecanoyl-[acyl-carrier protein]:malonyl-[acyl-carrier-protein] C-acyltransferase (decarboxylating) (EC 2.3.1.179, 2.3.1.41), encoded by NZ_CP072018_1_254 or NZ_CP072018_1_424 or NZ_CP072018_1_751.
- NADP + R-3-hydroxypalmitoyl-acyl-carrierprotein- <=> H+ + NADPH + 3-oxohexadecanoyl-acp in the cytosol. (3R)-3-Hydroxypalmitoyl-[acyl-carrier-protein]:NADP+ oxidoreductase (EC 2.3.1.85, 2.3.1.86), encoded by NZ_CP072018_1_1170 or NZ_CP072018_1_254 or NZ_CP072018_1_751.
- NADP + (R)-3-Hydroxybutanoyl-[acyl-carrier protein] <=> H+ + NADPH + Acetoacetyl-ACP in the cytosol. (3R)-3-Hydroxybutanoyl-[acyl-carrier protein]:NADP+ oxidoreductase (EC 2.3.1.85, 2.3.1.86), encoded by NZ_CP072018_1_1170 or NZ_CP072018_1_254 or NZ_CP072018_1_751.
- H+ + Malonyl-acyl-carrierprotein- + Acetyl-ACP => CO2 + Acetoacetyl-ACP + ACP in the cytosol. Acyl-[acyl-carrier-protein]:malonyl-[acyl-carrier-protein] C-acyltransferase (decarboxylating) (EC 2.3.1.179, 2.3.1.41), encoded by NZ_CP072018_1_254 or NZ_CP072018_1_424 or NZ_CP072018_1_751.
- H+ + NADPH + 4-methyl-3-oxo-hexanoyl-ACP <=> NADP + 4-methyl-3-hydroxy-hexanoyl-ACP in the cytosol. 4-methyl-3-oxo-hexanoyl-ACP:NADP+ oxidoreductase (EC 1.1.1.100), encoded by NZ_CP072018_1_1170.
- H+ + NADPH + 6-methyl-3-oxo-octanoyl-ACP <=> NADP + 6-methyl-3-hydroxy-octanoyl-ACP in the cytosol. 6-methyl-3-oxo-octanoyl-ACP:NADP+ oxidoreductase (EC 1.1.1.100), encoded by NZ_CP072018_1_1170.
- H+ + NADPH + 8-methyl-3-oxo-decanoyl-ACP <=> NADP + 8-methyl-3-hydroxy-decanoyl-ACP in the cytosol. 8-methyl-3-oxo-decanoyl-ACP:NADP+ oxidoreductase (EC 1.1.1.100), encoded by NZ_CP072018_1_1170.
- H+ + NADPH + 10-methyl-3-oxo-dodecanoyl-ACP <=> NADP + 10-methyl-3-hydroxy-dodecanoyl-ACP in the cytosol. 10-methyl-3-oxo-dodecanoyl-ACP:NADP+ oxidoreductase (EC 1.1.1.100), encoded by NZ_CP072018_1_1170.
- H+ + NADPH + 12-methyl-3-oxo-tetra-decanoyl-ACP <=> NADP + 12-methyl-3-hydroxy-tetra-decanoyl-ACP in the cytosol. 12-methyl-3-oxo-tetra-decanoyl-ACP:NADP+ oxidoreductase (EC 1.1.1.100), encoded by NZ_CP072018_1_1170.
- H+ + NADPH + 14-methyl-3-oxo-hexa-decanoyl-ACP <=> NADP + 14-methyl-3-hydroxy-hexa-decanoyl-ACP in the cytosol. 14-methyl-3-oxo-hexa-decanoyl-ACP:NADP+ oxidoreductase (EC 1.1.1.100), encoded by NZ_CP072018_1_1170.
- H+ + NADPH + 5-methyl-3-oxo-hexanoyl-ACP <=> NADP + 5-methyl-3-hydroxy-hexanoyl-ACP in the cytosol. 5-methyl-3-oxo-hexanoyl-ACP:NADP+ oxidoreductase (EC 1.1.1.100), encoded by NZ_CP072018_1_1170.
- H+ + NADPH + 7-methyl-3-oxo-octanoyl-ACP <=> NADP + 7-methyl-3-hydroxy-octanoyl-ACP in the cytosol. 7-methyl-3-oxo-octanoyl-ACP:NADP+ oxidoreductase (EC 1.1.1.100), encoded by NZ_CP072018_1_1170.
- H+ + NADPH + 9-methyl-3-oxo-decanoyl-ACP <=> NADP + 9-methyl-3-hydroxy-decanoyl-ACP in the cytosol. 9-methyl-3-oxo-decanoyl-ACP:NADP+ oxidoreductase (EC 1.1.1.100), encoded by NZ_CP072018_1_1170.
- H+ + NADPH + 11-methyl-3-oxo-dodecanoyl-ACP <=> NADP + 11-methyl-3-hydroxy-dodecanoyl-ACP in the cytosol. 11-methyl-3-oxo-dodecanoyl-ACP:NADP+ oxidoreductase (EC 1.1.1.100), encoded by NZ_CP072018_1_1170.
- H+ + NADPH + 13-methyl-3-oxo-tetra-decanoyl-ACP <=> NADP + 13-methyl-3-hydroxy-tetra-decanoyl-ACP in the cytosol. 13-methyl-3-oxo-tetra-decanoyl-ACP:NADP+ oxidoreductase (EC 1.1.1.100), encoded by NZ_CP072018_1_1170.
- H+ + NADPH + 15-methyl-3-oxo-hexa-decanoyl-ACP <=> NADP + 15-methyl-3-hydroxy-hexa-decanoyl-ACP in the cytosol. 15-methyl-3-oxo-hexa-decanoyl-ACP:NADP+ oxidoreductase (EC 1.1.1.100), encoded by NZ_CP072018_1_1170.
- H+ + NADPH + 4-methyl-3-oxo-pentanoyl-ACP <=> NADP + 4-methyl-3-hydroxy-pentanoyl-ACP in the cytosol. 4-methyl-3-oxo-pentanoyl-ACP:NADP+ oxidoreductase (EC 1.1.1.100), encoded by NZ_CP072018_1_1170.
- H+ + NADPH + 6-methyl-3-oxo-heptanoyl-ACP <=> NADP + 6-methyl-3-hydroxy-heptanoyl-ACP in the cytosol. 6-methyl-3-oxo-heptanoyl-ACP:NADP+ oxidoreductase (EC 1.1.1.100), encoded by NZ_CP072018_1_1170.
- H+ + NADPH + 8-methyl-3-oxo-nonanoyl-ACP <=> NADP + 8-methyl-3-hydroxy-nonanoyl-ACP in the cytosol. 8-methyl-3-oxo-nonanoyl-ACP:NADP+ oxidoreductase (EC 1.1.1.100), encoded by NZ_CP072018_1_1170.
- H+ + NADPH + 10-methyl-3-oxo-undecanoyl-ACP <=> NADP + 10-methyl-3-hydroxy-undecanoyl-ACP in the cytosol. 10-methyl-3-oxo-undecanoyl-ACP:NADP+ oxidoreductase (EC 1.1.1.100), encoded by NZ_CP072018_1_1170.
- H+ + NADPH + 12-methyl-3-oxo-tridecanoyl-ACP <=> NADP + 12-methyl-3-hydroxy-tridecanoyl-ACP in the cytosol. 12-methyl-3-oxo-tridecanoyl-ACP:NADP+ oxidoreductase (EC 1.1.1.100), encoded by NZ_CP072018_1_1170.
- H+ + NADPH + 14-methyl-3-oxo-pentadecanoyl-ACP <=> NADP + 14-methyl-3-hydroxy-pentadecanoyl-ACP in the cytosol. 14-methyl-3-oxo-pentadecanoyl-ACP:NADP+ oxidoreductase (EC 1.1.1.100), encoded by NZ_CP072018_1_1170.
- H+ + NADPH + 3-Oxooctodecanoyl-ACP <=> NADP + 3-Hydroxyoctodecanoyl-ACP in the cytosol. 3-Hydroxyoctodecanoyl-ACP:NADP+ oxidoreductase (EC 1.1.1.100), encoded by NZ_CP072018_1_1170.
- H+ + NADH + trans-2,3-Dehydroacyl-[acyl-carrier protein] => NAD + Acyl-[acyl-carrier protein] in the cytosol. acyl-[acyl-carrier-protein]:NAD+ oxidoreductase (EC 1.3.1.9), encoded by NZ_CP072018_1_101.
- R-3-hydroxypalmitoyl-acyl-carrierprotein- <=> H2O + 2-Hexadecenoyl-[acyl-carrier protein] in the cytosol. (3R)-3-Hydroxypalmitoyl-[acyl-carrier protein] hydro-lyase (EC 4.2.1.59), encoded by NZ_CP072018_1_2299.
- H+ + NADH + (2E)-Octadecenoyl-[acp] => NAD + Stearoyl-[acyl-carrier protein] in the cytosol. rxn07579 (EC 1.3.1.9), encoded by NZ_CP072018_1_101.
- H+ + Malonyl-acyl-carrierprotein- + cis-dec-3-enoyl-[acyl-carrier protein] => CO2 + ACP + 3-oxo-cis-dodec-5-enoyl-[acyl-carrier protein] in the cytosol. 3-oxoacyl-[acyl-carrier-protein] synthase (n-C12:1) (EC 2.3.1.179, 2.3.1.41), encoded by NZ_CP072018_1_424.
- H+ + NADPH + 3-oxo-cis-dodec-5-enoyl-[acyl-carrier protein] <=> NADP + (R)-3-hydroxy-cis-dodec-5-enoyl-[acyl-carrier protein] in the cytosol. 3-oxoacyl-[acyl-carrier-protein] reductase (n-C12:1) (EC 1.1.1.100), encoded by NZ_CP072018_1_1170.
- (R)-3-hydroxy-cis-dodec-5-enoyl-[acyl-carrier protein] => H2O + trans-3-cis-5-dodecenoyl-[acyl-carrier protein] in the cytosol. 3-hydroxyacyl-[acyl-carrier-protein] dehydratase (n-C12:1) (EC 4.2.1.59), encoded by NZ_CP072018_1_2299.
- H+ + NADH + trans-3-cis-5-dodecenoyl-[acyl-carrier protein] <=> NAD + cis-dodec-5-enoyl-[acyl-carrier protein] in the cytosol. enoyl-[acyl-carrier-protein] reductase (NADH) (n-C12:1) (EC 1.3.1.9), encoded by NZ_CP072018_1_101.
- H+ + Malonyl-acyl-carrierprotein- + cis-dodec-5-enoyl-[acyl-carrier protein] => CO2 + ACP + 3-oxo-cis-myristol-7-eoyl-[acyl-carrier protein] in the cytosol. 3-oxoacyl-[acyl-carrier-protein] synthase (n-C14:1) (EC 2.3.1.179, 2.3.1.41), encoded by NZ_CP072018_1_424.
- H+ + NADPH + 3-oxo-cis-myristol-7-eoyl-[acyl-carrier protein] <=> NADP + (R)-3-hydroxy-cis-myristol-7-eoyl-[acyl-carrier protein] in the cytosol. 3-oxoacyl-[acyl-carrier-protein] reductase (n-C14:1) (EC 1.1.1.100), encoded by NZ_CP072018_1_1170.
- (R)-3-hydroxy-cis-myristol-7-eoyl-[acyl-carrier protein] => H2O + trans-3-cis-7-myristoleoyl-[acyl-carrier protein] in the cytosol. 3-hydroxyacyl-[acyl-carrier-protein] dehydratase (n-C14:1) (EC 4.2.1.59), encoded by NZ_CP072018_1_2299.
- H+ + NADH + trans-3-cis-7-myristoleoyl-[acyl-carrier protein] <=> NAD + Tetradecenoyl-ACP in the cytosol. enoyl-[acyl-carrier-protein] reductase (NADH) (n-C14:1) (EC 1.3.1.9), encoded by NZ_CP072018_1_101.
- H+ + Malonyl-acyl-carrierprotein- + Tetradecenoyl-ACP => CO2 + ACP + 3-oxo-cis-palm-9-eoyl-[acyl-carrier protein] in the cytosol. 3-oxoacyl-[acyl-carrier-protein] synthase (n-C16:1) (EC 2.3.1.179, 2.3.1.41), encoded by NZ_CP072018_1_424.
- H+ + NADPH + 3-oxo-cis-palm-9-eoyl-[acyl-carrier protein] <=> NADP + (R)-3-hydroxy-cis-palm-9-eoyl-[acyl-carrier protein] in the cytosol. 3-oxoacyl-[acyl-carrier-protein] reductase (n-C16:1) (EC 1.1.1.100), encoded by NZ_CP072018_1_1170.
- (R)-3-hydroxy-cis-palm-9-eoyl-[acyl-carrier protein] => H2O + trans-3-cis-9-palmitoleoyl-[acyl-carrier protein] in the cytosol. 3-hydroxyacyl-[acyl-carrier-protein] dehydratase (n-C16:1) (EC 4.2.1.59), encoded by NZ_CP072018_1_2299.
- H+ + NADH + trans-3-cis-9-palmitoleoyl-[acyl-carrier protein] <=> NAD + Hexadecenoyl-ACP in the cytosol. enoyl-[acyl-carrier-protein] reductase (NADH) (n-C16:1) (EC 1.3.1.9), encoded by NZ_CP072018_1_101.
- H+ + Malonyl-acyl-carrierprotein- + Hexadecenoyl-ACP => CO2 + ACP + 3-oxo-cis-vacc-11-enoyl-[acyl-carrier protein] in the cytosol. 3-oxoacyl-[acyl-carrier-protein] synthase (n-C18:1) (EC 2.3.1.179, 2.3.1.41), encoded by NZ_CP072018_1_424.
- H+ + NADPH + 3-oxo-cis-vacc-11-enoyl-[acyl-carrier protein] <=> NADP + (R)-3-hydroxy-cis-vacc-11-enoyl-[acyl-carrier protein] in the cytosol. 3-oxoacyl-[acyl-carrier-protein] reductase (n-C18:1) (EC 1.1.1.100), encoded by NZ_CP072018_1_1170.
- (R)-3-hydroxy-cis-vacc-11-enoyl-[acyl-carrier protein] => H2O + trans-3-cis-11-vacceoyl-[acyl-carrier protein] in the cytosol. 3-hydroxyacyl-[acyl-carrier-protein] dehydratase (n-C18:1) (EC 4.2.1.59), encoded by NZ_CP072018_1_2299.
- H+ + NADH + trans-3-cis-11-vacceoyl-[acyl-carrier protein] <=> NAD + Octadecenoyl-ACP in the cytosol. enoyl-[acyl-carrier-protein] reductase (NADH) (n-C18:1) (EC 1.3.1.9), encoded by NZ_CP072018_1_101.
- 12 H+ + 8 NADPH + 4 Malonyl-acyl-carrierprotein- + Iso-C6:0 ACP => 4 H2O + 4 CO2 + 8 NADP + 4 ACP + Iso-C14:0 ACP in the cytosol. b-ketoacyl synthetase (Iso-C14:0) (EC 2.3.1.179, 2.3.1.41), encoded by NZ_CP072018_1_424.
- 12 H+ + 8 NADPH + 4 Malonyl-acyl-carrierprotein- + Iso-C7:0 ACP => 4 H2O + 4 CO2 + 8 NADP + 4 ACP + iso-C15:0 ACP in the cytosol. b-ketoacyl synthetase (Iso-C15:0) (EC 2.3.1.179, 2.3.1.41), encoded by NZ_CP072018_1_424.
- 15 H+ + 10 NADPH + 5 Malonyl-acyl-carrierprotein- + Fatty Acid (n-C5:0 ACP) => 5 H2O + 5 CO2 + 10 NADP + 5 ACP + pentadecanoyl-ACP (n-C15:0ACP) in the cytosol. b-ketoacyl synthetase (C15:0) (EC 2.3.1.179, 2.3.1.41), encoded by NZ_CP072018_1_424.
- 15 H+ + 10 NADPH + 5 Malonyl-acyl-carrierprotein- + Iso-C6:0 ACP => 5 H2O + 5 CO2 + 10 NADP + 5 ACP + Iso-C16:0 ACP in the cytosol. b-ketoacyl synthetase (Iso-C16:0) (EC 2.3.1.179, 2.3.1.41), encoded by NZ_CP072018_1_424.
- 18 H+ + 12 NADPH + 6 Malonyl-acyl-carrierprotein- + Fatty Acid (n-C5:0 ACP) => 6 H2O + 6 CO2 + 12 NADP + 6 ACP + heptadecanoyl-ACP (n-C17:0ACP) in the cytosol. b-ketoacyl synthetase (C17:0) (EC 2.3.1.179, 2.3.1.41), encoded by NZ_CP072018_1_424.

Genes: NZ_CP072018_1_101, NZ_CP072018_1_254, NZ_CP072018_1_751, NZ_CP072018_1_2299, NZ_CP072018_1_1170, NZ_CP072018_1_424